Histidine metabolism in Intestinimonas nov ERR171285
Subsystem of AGORA2 Intestinimonas nov ERR171285, a genome-scale metabolic model of Intestinimonas nov ERR171285, version 2.01. It holds 10 reactions and 11 genes.
Reactions are grouped by the subsystem they have in other AGORA2 strains.

1. ATP phosphoribosyltransferase (ATPPRT), EC 2.4.2.17
   ATP + 5-Phospho-alpha-D-ribose 1-diphosphate -> Diphosphate + 1-(5-Phosphoribosyl)-ATP  (cytoplasm)
   Genes: ERR171285.contigs.RAST.CDS.1298 or (unknown gene and ERR171285.contigs.RAST.CDS.1299)

2. phosphoribosyl-ATP pyrophosphatase (PRATPP), EC 3.6.1.31
   Water + 1-(5-Phosphoribosyl)-ATP -> proton + Diphosphate + 1-(5-Phosphoribosyl)-AMP  (cytoplasm)
   Genes: (ERR171285.contigs.RAST.CDS.1292 or ERR171285.contigs.RAST.CDS.1291) and (ERR171285.contigs.RAST.CDS.1291 or ERR171285.contigs.RAST.CDS.1292)

3. phosphoribosyl-AMP cyclohydrolase (PRAMPC), EC 3.5.4.19
   Water + 1-(5-Phosphoribosyl)-AMP -> 1-(5-Phosphoribosyl)-5-[(5-phosphoribosylamino)methylideneamino]imidazole-4-carboxamide  (cytoplasm)
   Genes: (ERR171285.contigs.RAST.CDS.1292 or ERR171285.contigs.RAST.CDS.1291) and (ERR171285.contigs.RAST.CDS.1291 or ERR171285.contigs.RAST.CDS.1292)

4. 1-(5-phosphoribosyl)-5-[(5-phosphoribosylamino)methylideneamino)imidazole-4-carboxamide isomerase (PRMICI), EC 5.3.1.16
   1-(5-Phosphoribosyl)-5-[(5-phosphoribosylamino)methylideneamino]imidazole-4-carboxamide <-> 5-[(5-phospho-1-deoxyribulos-1-ylamino)methylideneamino]-1-(5-phosphoribosyl)imidazole-4-carboxamide  (cytoplasm)
   Genes: ERR171285.contigs.RAST.CDS.1294

5. Imidazole-glycerol-3-phosphate synthase (IG3PS), EC 2.4.2.-
   L-glutamine + 5-[(5-phospho-1-deoxyribulos-1-ylamino)methylideneamino]-1-(5-phosphoribosyl)imidazole-4-carboxamide -> 5-Amino-1-(5-Phospho-D-ribosyl)imidazole-4-carboxamide + D-erythro-1-(Imidazol-4-yl)glycerol 3-phosphate + L-glutamate + proton  (cytoplasm)
   Genes: ERR171285.contigs.RAST.CDS.1293 and ERR171285.contigs.RAST.CDS.1295

6. imidazoleglycerol-phosphate dehydratase (IGPDH), EC 4.2.1.19
   D-erythro-1-(Imidazol-4-yl)glycerol 3-phosphate -> Water + 3-(Imidazol-4-yl)-2-oxopropyl phosphate  (cytoplasm)
   Genes: ERR171285.contigs.RAST.CDS.1296

7. Histidinol-phosphate aminotransferase (EC 2.6.1.9) (HSTPTr)
   2-Oxoglutarate + L-Histidinol phosphate <-> L-glutamate + 3-(Imidazol-4-yl)-2-oxopropyl phosphate  (cytoplasm)
   Genes: ERR171285.contigs.RAST.CDS.1320 and unknown gene

8. histidinol-phosphatase (HISTP), EC 3.1.3.15
   Water + L-Histidinol phosphate -> L-Histidinol + hydrogenphosphate  (cytoplasm)
   Genes: ERR171285.contigs.RAST.CDS.2202

9. L-histidinol:NAD+ oxidoreductase (HISTDOX)
   L-Histidinol + Nicotinamide adenine dinucleotide <-> proton + L-Histidinal + Nicotinamide adenine dinucleotide - reduced  (cytoplasm)
   Genes: ERR171285.contigs.RAST.CDS.1297

10. L-histidinal:NAD+ oxidoreductase (HISTLOX)
   Water + L-Histidinal + Nicotinamide adenine dinucleotide -> 2 proton + L-histidine + Nicotinamide adenine dinucleotide - reduced  (cytoplasm)
   Genes: ERR171285.contigs.RAST.CDS.1297

Genes: ERR171285.contigs.RAST.CDS.1298, ERR171285.contigs.RAST.CDS.1299, ERR171285.contigs.RAST.CDS.1297, ERR171285.contigs.RAST.CDS.2202, ERR171285.contigs.RAST.CDS.1320, ERR171285.contigs.RAST.CDS.1293, ERR171285.contigs.RAST.CDS.1295, ERR171285.contigs.RAST.CDS.1296, ERR171285.contigs.RAST.CDS.1292, ERR171285.contigs.RAST.CDS.1291, ERR171285.contigs.RAST.CDS.1294